One subsystem of Model Exported from COBRA Toolbox (sysbiolux/ISB705MetabolicNetworkModeling), a genome-scale metabolic model of Arabidopsis thaliana: 12 reactions and 20 genes.

1. UDP-glucose pyrophosphorylase, EC 2.7.7.9
   D-Glucose 1-phosphate + UTP_c → Pyrophosphate_c + UDP-glucose  (unknownCompartment3)
   Genes: UGP2

2. galactose-1-phosphate uridyl transferase-related protein, EC 2.7.7.10
   UTP_c + alpha-D-Galactose 1-phosphate ⇌ Pyrophosphate_c + UDP-D-galactose  (unknownCompartment3)
   Genes: AT5G18200

3. UDP-glucose 4-epimerase / UDP-galactose 4-epimerase / Galactowaldenase, EC 5.1.3.2
   UDP-glucose ⇌ UDP-D-galactose  (unknownCompartment3)
   Genes: UGE1 or MUR4 or UGE3 or RHD1 or MEE25 or UGE2

4. UDP-glucose 6-dehydrogenase, putative, EC 1.1.1.22
   H2O_c + 2 NAD+ + UDP-glucose → H+_c + 2 NADH + UDP-glucuronate  (unknownCompartment3)
   Genes: UGD1 or UGD2 or UGD3 or UDG4

5. UDP-glucuronate decarboxylase, EC 4.1.1.35
   UDP-glucuronate → CO2_c + UDP-D-xylose  (unknownCompartment3)

6. 1,4-beta-D-xylan synthase, EC 2.4.2.24
   UDP-D-xylose → 1,4-beta-D-Xylan + UDP  (unknownCompartment3)

7. xylan 1,4-beta-xylosidase, EC 3.2.1.37
   1,4-beta-D-Xylan + H2O_c → D-Xylose_c  (unknownCompartment3)

8. UDP-sulfoquinovose synthase / sulfite:UDP-glucose sulfotransferase / sulfolipid biosynthesis protein (SQD1), EC 3.13.1.1
   HSO3- + UDP-glucose → H2O_c + UDP-6-sulfoquinovose  (unknownCompartment3)
   Genes: SQD1

9. glycosyl hydrolase family 1 protein / beta-glucosidase, putative (BG1), EC 3.2.1.-
   H2O_c → D-Xylose_c + Pentosans  (unknownCompartment3)
   Genes: ISA1 or BGLU27 or ISA3 or BGLU31 or BGLU32

10. glycosyl hydrolase family 1 protein / beta-glucosidase, putative (BG1), EC 3.2.1.-
   H2O_c → L-Arabinose + Pentosans  (unknownCompartment3)
   Genes: ISA1 or BGLU27 or ISA3 or BGLU31 or BGLU32

11. NAD-dependent epimerase/dehydratase family protein, EC 4.2.1.46
   dTDP-glucose → H2O_c + dTDP-4-dehydro-6-deoxy-alpha-D-glucose  (unknownCompartment3)
   Genes: UXS5 or UXS1

12. UDP-glucose 4-epimerase / UDP-galactose 4-epimerase / Galactowaldenase, EC 5.1.3.2
   dTDP-glucose ⇌ dTDP-galactose  (unknownCompartment3)
   Genes: UGE1 or MUR4 or UGE3 or RHD1 or MEE25 or UGE2

Subsystem: Nucleotide sugars metabolism